Path2Models BMID000000141366: One carbon pool by folate
Organism: Staphylococcus saprophyticus subsp. saprophyticus (strain ATCC 15305 / DSM 20229)
23 reactions and 16 genes.
The model assigns no subsystems; reactions are grouped by the KEGG pathway of their KEGG reaction, so a group may be only a fragment of its pathway. Arrows are two-way because the pipeline did not curate directions.

1. 5,10-Methylenetetrahydrofolate:dUMP C-methyltransferase (MNXR5095_i), EC 2.1.1.45
   (6R)-5,10-methylenetetrahydrofolate + dUMP <=> dTMP + dihydrofolate(2-)  (intracellular)
   Genes: SSP_RS06675 [SSP1312]
   KEGG R02101

2. 5,6,7,8-tetrahydrofolate:NAD+ oxidoreductase (MNXR14705_i), EC 1.5.1.3
   H(+) + NADH(2-) + dihydrofolate(2-) <=> (6S)-5,6,7,8-tetrahydrofolate + NAD(+)  (intracellular)
   Genes: SSP_RS06680 [SSP1313]
   KEGG R00936

3. dihydrofolate:NAD+ oxidoreductase (MNXR14999_i), EC 1.5.1.3
   H(+) + NADH(2-) + folate <=> dihydrofolate(2-) + NAD(+)  (intracellular)
   Genes: SSP_RS06680 [SSP1313]
   KEGG R02235

4. 5,6,7,8-tetrahydrofolate:NADP+ oxidoreductase (MNXR1561_i), EC 1.5.1.3
   H(+) + dihydrofolate(2-) + NADPH <=> NADP(+) + (6S)-5,6,7,8-tetrahydrofolate  (intracellular)
   Genes: SSP_RS06680 [SSP1313]
   KEGG R00939

5. dihydrofolate:NADP+ oxidoreductase (MNXR2269_i), EC 1.5.1.3
   H(+) + NADPH + folate <=> dihydrofolate(2-) + NADP(+)  (intracellular)
   Genes: SSP_RS06680 [SSP1313]
   KEGG R02236

6. 5,10-methylenetetrahydrofolate:NADP+ oxidoreductase (MNXR3642_i), EC 1.5.1.5
   (6R)-5,10-methylenetetrahydrofolate + NADP(+) <=> (6R)-5,10-methenyltetrahydrofolate + NADPH  (intracellular)
   Genes: folD [SSP1727]
   KEGG R01220

7. R04326 (MNXR15637_i), EC 2.1.2.2
   H2O + N(1)-(5-phospho-D-ribosyl)glycinamide(1-) + (6R)-5,10-methenyltetrahydrofolate <=> 2 H(+) + N(2)-formyl-N(1)-(5-phospho-D-ribosyl)glycinamide(2-) + (6S)-5,6,7,8-tetrahydrofolate  (intracellular)
   Genes: purN [SSP1718]
   KEGG R04326

8. 10-Formyltetrahydrofolate:5'-phosphoribosylglycinamide formyltransferase (MNXR2551_i), EC 2.1.2.2
   H(+) + N(2)-formyl-N(1)-(5-phospho-D-ribosyl)glycinamide(2-) + (6S)-5,6,7,8-tetrahydrofolate <=> 10-formyltetrahydrofolate(2-) + N(1)-(5-phospho-D-ribosyl)glycinamide(1-)  (intracellular)
   Genes: purN [SSP1718] or SSP_RS05290 [SSP1031] or SSP1032 or purH [SSP1717]
   KEGG R04325

9. 10-Formyltetrahydrofolate:5'-phosphoribosyl-5-amino-4-imidazolecarboxamide formyltransferase (MNXR588_i), EC 2.1.2.3
   10-formyltetrahydrofolate(2-) + 5-amino-1-(5-phospho-D-ribosyl)imidazole-4-carboxamide(2-) <=> 5-formamido-1-(5-phospho-D-ribosyl)imidazole-4-carboxamide(2-) + (6S)-5,6,7,8-tetrahydrofolate  (intracellular)
   Genes: purH [SSP1717] or SSP_RS05290 [SSP1031] or SSP1032 or purN [SSP1718]
   KEGG R04560

10. 5,10-Methylenetetrahydrofolate:glycine hydroxymethyltransferase (MNXR2619_i), EC 2.1.2.1
   (6R)-5,10-methylenetetrahydrofolate + H2O + glycine <=> L-serine + (6S)-5,6,7,8-tetrahydrofolate  (intracellular)
   Genes: glyA [SSP0771] or gcvT [SSP1218]
   KEGG R00945

11. S-aminomethyldihydrolipoylprotein:(6S)-tetrahydrofolate aminomethyltransferase (ammonia-forming) (MNXR55550_i), EC 2.1.2.10
   NH4(+) + dihydrolipoylprotein + (6R)-5,10-methylenetetrahydrofolate <=> (6S)-5,6,7,8-tetrahydrofolate + S(8)-aminomethyldihydrolipoylprotein  (intracellular)
   Genes: gcvT [SSP1218] or glyA [SSP0771]
   KEGG R04125

12. 10-Formyltetrahydrofolate amidohydrolase (MNXR2317_i), EC 3.5.1.10
   H2O + 10-formyltetrahydrofolate(2-) <=> H(+) + formate + (6S)-5,6,7,8-tetrahydrofolate  (intracellular)
   Genes: purU [SSP0951]
   KEGG R00944

13. Formate:tetrahydrofolate ligase (ADP-forming) (MNXR2319_i), EC 3.5.4.9, 6.3.4.3
   ATP + formate + (6S)-5,6,7,8-tetrahydrofolate <=> 10-formyltetrahydrofolate(2-) + ADP + phosphate  (intracellular)
   Genes: SSP_RS05290 [SSP1031] or SSP1032 or purH [SSP1717] or purN [SSP1718]
   KEGG R00943

14. 5,10-Methenyltetrahydrofolate 5-hydrolase (decyclizing) (MNXR3641_i), EC 3.5.4.9, 6.3.4.3
   H2O + (6R)-5,10-methenyltetrahydrofolate <=> H(+) + 10-formyltetrahydrofolate(2-)  (intracellular)
   Genes: folD [SSP1727]
   KEGG R01655

15. 10-Formyltetrahydrofolate:L-methionyl-tRNA N-formyltransferase (MNXR55425_i), EC 2.1.2.9
   (6S)-5,6,7,8-tetrahydrofolate + N-formylmethionyl-tRNA(fMet) <=> 10-formyltetrahydrofolate(2-) + Met-tRNA(Met)  (intracellular)
   Genes: fmt [SSP1556]
   KEGG R03940

16. 5,6,7,8-tetrahydrofolate:NAD+ oxidoreductase (MNXR14706_i), EC 1.5.1.3
   2 H(+) + 2 NADH(2-) + folate <=> (6S)-5,6,7,8-tetrahydrofolate + 2 NAD(+)  (intracellular)
   Genes: SSP_RS06680 [SSP1313]
   KEGG R00937

17. 5,10-methylenetetrahydrofolate:NAD+ oxidoreductase (MNXR3643_i), EC 1.5.1.15, 1.5.1.5
   (6R)-5,10-methylenetetrahydrofolate + NAD(+) <=> NADH(2-) + (6R)-5,10-methenyltetrahydrofolate  (intracellular)
   Genes: folD [SSP1727]
   KEGG R01218

18. 5-Formyltetrahydrofolate cyclo-ligase (ADP-forming) (MNXR55443_i), EC 6.3.3.2
   H(+) + ATP + 5-Formyltetrahydrofolate <=> H(+) + (6R)-5,10-methenyltetrahydrofolate + ADP + phosphate  (intracellular)
   Genes: SSP_RS06135 [SSP1206]
   KEGG R02301

19. S-Aminomethyldihydrolipoylprotein:(6S)-tetrahydrofolate aminomethyltransferase (ammonia-forming) (MNXR55428_i), EC 2.1.2.10
   H2O + (6R)-5,10-methenyltetrahydrofolate <=> H(+) + 5-Formyltetrahydrofolate  (intracellular)
   Genes: gcvT [SSP1218]
   KEGG R02300

20. 5,6,7,8-tetrahydrofolate:NADP+ oxidoreductase (MNXR14707_i), EC 1.5.1.3
   2 H(+) + 2 NADPH + folate <=> 2 NADP(+) + (6S)-5,6,7,8-tetrahydrofolate  (intracellular)
   Genes: SSP_RS06680 [SSP1313]
   KEGG R00940

21. 5-Formiminotetrahydrofolate:L-glutamate N-formiminotransferase (MNXR32839_i), EC 2.1.2.5, 4.3.1.4
   L-glutamate + 5-formimidoyltetrahydrofolate(2-) <=> N-formimidoyl-L-glutamate(1-) + (6S)-5,6,7,8-tetrahydrofolate  (intracellular)
   Genes: SSP0570
   KEGG R02287

22. 5-Methyltetrahydrofolate:L-homocysteine S-methyltransferase (MNXR3495_i), EC 2.1.1.13, 2.1.1.14
   L-methionine zwitterion + (6S)-5,6,7,8-tetrahydrofolate <=> homocysteine zwitterion + 5-methyltetrahydrofolate(2-)  (intracellular)
   Genes: mmuM [SSP2172] or SSP_RS12125 [SSP2415] or metE [SSP2416]
   KEGG R00946

23. 5,10-Methylenetetrahydrofolate:D-alanine 2-hydroxymethyltransferase (MNXR14750_i), EC 2.1.2.7
   D-alanine zwitterion + (6R)-5,10-methylenetetrahydrofolate + H2O <=> 2-methylserine zwitterion + (6S)-5,6,7,8-tetrahydrofolate  (intracellular)
   Genes: glyA [SSP0771] or gcvT [SSP1218]
   KEGG R01225